One subsystem of C_acetobutylicum (DriesClose/Validation-PaRMMoSaHN), a genome-scale metabolic model of an organism or community that the file does not name: 12 reactions and 8 genes.

1. Acetyl-CoA carbon-dioxide ligase, EC 2.1.3.15
   Acetyl-CoA + carboxybiotin => Malonyl-CoA + BIOT  (cytosol)
   Genes: BCPNCO_18210 and BCPNCO_18215

2. Malonyl-CoA:[acyl-carrier-protein] S-malonyltransferase, EC 2.3.1.85, 2.3.1.86
   Malonyl-CoA + ACP => CoA + Malonyl-acyl-carrierprotein-  (cytosol)
   Genes: BCPNCO_18240 or BCPNCO_18245

3. Octanoyl-[acyl-carrier protein]:malonyl-[acyl-carrier-protein] C-acyltransferase (decarboxylating), EC 2.3.1.179, 2.3.1.41
   H+ + Octanoyl-ACP + Malonyl-acyl-carrierprotein- => CO2 + 3-oxodecanoyl-acp + ACP  (cytosol)
   Genes: BCPNCO_10345 or BCPNCO_18235 or BCPNCO_18240 or BCPNCO_18245 or BCPNCO_18260 or BCPNCO_19560

4. acetyl-CoA:[acyl-carrier-protein] S-acetyltransferase, EC 2.3.1.180
   Acetyl-CoA + ACP <=> CoA + Acetyl-ACP  (cytosol)
   Genes: BCPNCO_18240 or BCPNCO_18245 or BCPNCO_18260

5. Acyl-[acyl-carrier-protein]:malonyl-[acyl-carrier-protein] C-acyltransferase (decarboxylating), EC 2.3.1.179, 2.3.1.41
   H+ + Malonyl-acyl-carrierprotein- + Acetyl-ACP => CO2 + Acetoacetyl-ACP + ACP  (cytosol)
   Genes: BCPNCO_10345 or BCPNCO_18235 or BCPNCO_18240 or BCPNCO_18245 or BCPNCO_18260 or BCPNCO_19560

6. Tetradecanoyl-[acyl-carrier protein]:malonyl-[acyl-carrier-protein] C-acyltransferase (decarboxylating), EC 2.3.1.179, 2.3.1.41
   H+ + Myristoyl-ACP + Malonyl-acyl-carrierprotein- => CO2 + 3-oxohexadecanoyl-acp + ACP  (cytosol)
   Genes: BCPNCO_10345 or BCPNCO_18235 or BCPNCO_18240 or BCPNCO_18245 or BCPNCO_18260 or BCPNCO_19560

7. dodecanoyl-[acyl-carrier-protein]:malonyl-[acyl-carrier-protein] C-acyltransferase (decarboxylating), EC 2.3.1.179, 2.3.1.41
   H+ + Dodecanoyl-ACP + Malonyl-acyl-carrierprotein- => CO2 + 3-oxotetradecanoyl-acp + ACP  (cytosol)
   Genes: BCPNCO_10345 or BCPNCO_18235 or BCPNCO_18240 or BCPNCO_18245 or BCPNCO_18260 or BCPNCO_19560

8. butyryl-[acyl-carrier protein]:malonyl-[acyl-carrier-protein] C-acyltransferase (decarboxylating), EC 2.3.1.179, 2.3.1.41
   H+ + Butyryl-ACP + Malonyl-acyl-carrierprotein- => CO2 + 3-Oxohexanoyl-[acp] + ACP  (cytosol)
   Genes: BCPNCO_10345 or BCPNCO_18235 or BCPNCO_18240 or BCPNCO_18245 or BCPNCO_18260 or BCPNCO_19560

9. Decanoyl-[acyl-carrier protein]:malonyl-[acyl-carrier-protein] C-acyltransferase (decarboxylating), EC 2.3.1.179, 2.3.1.41
   H+ + Decanoyl-ACP + Malonyl-acyl-carrierprotein- => CO2 + 3-oxododecanoyl-acp + ACP  (cytosol)
   Genes: BCPNCO_10345 or BCPNCO_18235 or BCPNCO_18240 or BCPNCO_18245 or BCPNCO_18260 or BCPNCO_19560

10. hexanoyl-[acyl-carrier protein]:malonyl-[acyl-carrier-protein] C-acyltransferase (decarboxylating), EC 2.3.1.179, 2.3.1.41
   H+ + Hexanoyl-ACP + Malonyl-acyl-carrierprotein- => CO2 + 3-oxooctanoyl-acp + ACP  (cytosol)
   Genes: BCPNCO_10345 or BCPNCO_18235 or BCPNCO_18240 or BCPNCO_18245 or BCPNCO_18260 or BCPNCO_19560

11. beta-ketoacyl-ACP synthase (2), EC 2.3.1.180
   H+ + Acetyl-CoA + Malonyl-acyl-carrierprotein- => CO2 + CoA + Acetoacetyl-ACP  (cytosol)
   Genes: BCPNCO_18260

12. Acetyl-CoA:carbon-dioxide ligase (ADP-forming), EC 2.1.3.15
   Acetyl-CoA + Carboxybiotin-carboxyl-carrier protein => Malonyl-CoA + Holo-[carboxylase]  (cytosol)
   Genes: BCPNCO_18210 and BCPNCO_18215

Genes: BCPNCO_18210, BCPNCO_18215, BCPNCO_10345, BCPNCO_18235, BCPNCO_18240, BCPNCO_18245, BCPNCO_18260, BCPNCO_19560

Subsystem: fatty acid biosynthesis initiation I